AGORA2 Staphylococcus aureus M1481: genome-scale metabolic model of Staphylococcus aureus M1481 (version 2.01)
AGORA2 reconstructs the metabolism of human-associated microbes: drafts from KBase/ModelSEED refined with the DEMETER pipeline (Heinken et al. 2023, PMID 36658342).

The model has 1407 reactions, 1171 metabolites and 827 genes. Metabolites by compartment: cytosol 1005, extracellular space 166.

Subsystems (reactions, genes):
- Transport, extracellular: 190, 146
- Exchange/demand reaction: 183, 112
- Glycerophospholipid metabolism: 160, 22
- Fatty acid synthesis: 124, 11
- Cell wall biosynthesis: 74, 32
- Nucleotide interconversion: 67, 30
- Valine, leucine, and isoleucine metabolism: 33, 26
- Glycolysis/gluconeogenesis: 33, 33
- Ubiquinone and other terpenoid-quinone biosynthesis: 24, 12
- Arginine and proline metabolism: 24, 25
- Folate metabolism: 24, 18
- Pyrimidine synthesis: 23, 14
- Pyruvate metabolism: 22, 27
- Glycine, serine, alanine, and threonine metabolism: 22, 23
- Citric acid cycle: 21, 21
- Pentose phosphate pathway: 20, 19
- Methionine and cysteine metabolism: 19, 20
- Peptide metabolism: 18, 3
- Histidine metabolism: 17, 16
- Vitamin B2 metabolism: 14, 13
- Aminosugar metabolism: 13, 16
- Reactions with no subsystem: 13, 19
- Thiamine metabolism: 12, 9
- Vitamin B12 metabolism: 11, 3
- CoA synthesis: 11, 10
- Purine synthesis: 11, 12
- Phenylalanine metabolism: 11, 11
- Purine catabolism: 10, 9
- Heme synthesis: 10, 10
- Pyrimidine catabolism: 10, 4
- NAD metabolism: 10, 8
- Galactose metabolism: 9, 6
- Tryptophan metabolism: 9, 14
- Fatty acid oxidation: 9, 8
- Lysine metabolism: 8, 8
- Alanine and aspartate metabolism: 8, 8
- Terpenoid backbone biosynthesis: 8, 5
- Drug metabolism: 7, 4
- Glutamate metabolism: 7, 10
- Glyoxylate and dicarboxylate metabolism: 7, 9
- Glutathione metabolism: 6, 4
- Urea cycle: 6, 7
- Cholesterol metabolism: 6, 5
- Fructose and mannose metabolism: 6, 6
- Propanoate metabolism: 5, 7
- Butanoate metabolism: 5, 6
- Squalene and cholesterol synthesis: 5, 5
- Starch and sucrose metabolism: 5, 3
- Unassigned: 5, 4
- Beta-alanine metabolism: 4, 3
- Nucleotide salvage pathway: 4, 4
- Biotin metabolism: 4, 5
- Pentose and glucuronate interconversions: 3, 3
- Tetrahydrobiopterin metabolism: 3, 2
- Naphthalene degradation: 3, 1
- Inositol phosphate metabolism: 3, 1
- Tyrosine metabolism: 3, 4
- ROS detoxification: 3, 8
- Polycyclic aromatic hydrocarbon degradation: 2, 1
- Vitamin B6 metabolism: 2, 3
- Aminobenzoate degradation: 2, 2
- Methane metabolism: 2, 2
- Oxidative phosphorylation: 2, 5
- tRNA Charging: 2, 2
- Nitrogen metabolism: 2, 1
- Sulfur metabolism: 2, 4
- Benzoate degradation: 1, 1
- Miscellaneous: 1, 0
- Selenoamino acid metabolism: 1, 1
- Biosynthesis of siderophore group nonribosomal peptides: 1, 1
- Lipoate metabolism: 1, 2
- Others: 1, 1